Transport in Microvirga massiliensis
Subsystem of 1033741.6 (emmamglass/ProbioticsAndWomensHealth), a genome-scale metabolic model of Microvirga massiliensis. It holds 36 reactions.
The model file names no subsystems; reactions are grouped by the subsystem or pathway that their identifiers have in BiGG, VMH, KEGG or MetaCyc, so a group may be only a fragment of its pathway.

- 2 NADPH [cytosol] + O2 [cytosol] + 14 H+ [cytosol] => 2 H2O [extracellular] + 12 H+ [extracellular] + 2 NADP [cytosol]. Light_rxn_1, no gene assigned.
- Choline [extracellular] + H+ [extracellular] <=> H+ [cytosol] + Choline [cytosol]. choline transport via proton symport (periplasm), no gene assigned.
- Adenosine [extracellular] + H+ [extracellular] <=> H+ [cytosol] + Adenosine [cytosol]. ADNt2r, no gene assigned.
- 2 L-Cysteine [extracellular] + 2 H+ [extracellular] <=> 2 H+ [cytosol] + 2 L-Cysteine [cytosol]. Cotransport of L-cysteine and H+, no gene assigned.
- K+ [extracellular] <=> K+ [cytosol]. Potassium uptake (EC 1.A.1.-.-), no gene assigned.
- Mn2+ [extracellular] + H2O [extracellular] + ATP [cytosol] <=> Mn2+ [cytosol] + ADP [cytosol] + Phosphate [cytosol] + H+ [cytosol]. Abc-Type Manganese Permease Complex (EC 3.6.3.35, 3.A.1.15.-, 7.2.2.c), no gene assigned.
- 2 Cl- [extracellular] + H+ [extracellular] <=> H+ [cytosol] + 2 Cl- [cytosol]. Chloride/Proton Antiport, no gene assigned.
- Riboflavin [extracellular] <=> Riboflavin [cytosol]. Riboflavin permease, no gene assigned.
- Choline [extracellular] + H2O [extracellular] + ATP [cytosol] => ADP [cytosol] + Phosphate [cytosol] + H+ [cytosol] + Choline [cytosol]. Choline Transport Via Abc System, no gene assigned.
- H+ [extracellular] + Co2+ [extracellular] <=> H+ [cytosol] + Co2+ [cytosol]. cobalt (Co+2) transport out via proton antiport (periplasm), no gene assigned.
- 2 L-Methionine [extracellular] + 2 H+ [extracellular] <=> 2 L-Methionine [cytosol] + 2 H+ [cytosol]. Cotransport of L-methionine and H+, no gene assigned.
- Ca2+ [extracellular] + H+ [extracellular] <=> Ca2+ [cytosol] + H+ [cytosol]. calcium transport in/out via proton antiporter (EC 2.A.19.-.-), no gene assigned.
- Mg [extracellular] + H2O [extracellular] + ATP [cytosol] => ADP [cytosol] + Phosphate [cytosol] + H+ [cytosol] + Mg [cytosol]. Mg2+-Importing Atpase (EC 3.6.3.2, 7.2.2.m), no gene assigned.
- 2 L-Phenylalanine [extracellular] + 2 H+ [extracellular] <=> 2 L-Phenylalanine [cytosol] + 2 H+ [cytosol]. Cotransport of L-phenylalanine and H+, no gene assigned.
- Citrate [extracellular] + Isocitrate [extracellular] <=> Citrate [cytosol] + Isocitrate [cytosol]. Tricarboxylate Transport Protein, no gene assigned.
- Pyridoxol [extracellular] <=> Pyridoxol [cytosol]. TRANS-RXN0-205.cp, no gene assigned.
- Folate [extracellular] + H+ [extracellular] <=> H+ [cytosol] + Folate [cytosol]. Folate Transport Via Proton Simport, no gene assigned.
- 2 H+ [extracellular] + 2 L-Leucine [extracellular] <=> 2 H+ [cytosol] + 2 L-Leucine [cytosol]. Cotransport of L-leucine and H+, no gene assigned.
- 3 ADP [cytosol] + 3 Phosphate [extracellular] + 14 H+ [extracellular] <=> 3 H2O [cytosol] + 3 ATP [cytosol] + 11 H+ [cytosol]. Light_rxn_2, no gene assigned.
- 2 H+ [extracellular] + 2 L-Histidine [extracellular] <=> 2 H+ [cytosol] + 2 L-Histidine [cytosol]. Cotransport of L-histidine and H+, no gene assigned.
- H+ [extracellular] + BIOT [extracellular] <=> H+ [cytosol] + BIOT [cytosol]. Biotin uptake, no gene assigned.
- L-Tryptophan [extracellular] <=> L-Tryptophan [cytosol]. tryptophan uptake, no gene assigned.
- Thiamin [extracellular] <=> Thiamin [cytosol]. Thiamine transport via diffusion (extracellular to periplasm), no gene assigned.
- 2 L-Serine [extracellular] + 2 H+ [extracellular] <=> 2 L-Serine [cytosol] + 2 H+ [cytosol]. Cotransport of L-serine and H+, no gene assigned.
- CoA [extracellular] + Acetyl-CoA [extracellular] <=> CoA [cytosol] + Acetyl-CoA [cytosol]. Acetyl-CoA:CoA antiporter, no gene assigned.
- L-Valine [extracellular] + H2O [extracellular] + ATP [cytosol] => ADP [cytosol] + Phosphate [cytosol] + H+ [cytosol] + L-Valine [cytosol]. Nonpolar-Amino-Acid-Transporting Atpase (EC 3.6.3.22), no gene assigned.
- L-Lysine [extracellular] + H+ [extracellular] <=> L-Lysine [cytosol] + H+ [cytosol]. L-Lysine Transport Out Via Proton Antiport Reversible, no gene assigned.
- L-Tyrosine [extracellular] + H+ [extracellular] <=> H+ [cytosol] + L-Tyrosine [cytosol]. Trans-Rxnbwi-115637.Ce.Maizeexp.Tyr_Tyr (EC 2.A.3.1.-), no gene assigned.
- 2 L-Alanine [extracellular] + 2 H+ [extracellular] <=> 2 L-Alanine [cytosol] + 2 H+ [cytosol]. Cotransport of L-alanine and H+, no gene assigned.
- H+ [extracellular] + L-Threonine [extracellular] <=> H+ [cytosol] + L-Threonine [cytosol]. Trans-Rxnbwi-115637.Ce.Maizeexp.Thr_Thr, no gene assigned.
- L-Aspartate [extracellular] + 3 H+ [extracellular] <=> L-Aspartate [cytosol] + 3 H+ [cytosol]. L-asparate transport via proton symport (3 H), no gene assigned.
- L-Isoleucine [extracellular] + H2O [extracellular] + ATP [cytosol] => ADP [cytosol] + Phosphate [cytosol] + H+ [cytosol] + L-Isoleucine [cytosol]. Nonpolar-Amino-Acid-Transporting Atpase (EC 3.6.3.22), no gene assigned.
- 2 Glycine [extracellular] + 2 H+ [extracellular] <=> 2 Glycine [cytosol] + 2 H+ [cytosol]. Cotransport of L-glycine and H+, no gene assigned.
- L-Glutamate [extracellular] + L-Proline [extracellular] <=> L-Glutamate [cytosol] + L-Proline [cytosol]. -, no gene assigned.
- H+ [extracellular] + L-Asparagine [extracellular] <=> H+ [cytosol] + L-Asparagine [cytosol]. Trans-Rxnbwi-115637.Ce.Maizeexp.Asn_Asn, no gene assigned.
- L-Arginine [extracellular] + L-Glutamine [extracellular] <=> L-Arginine [cytosol] + L-Glutamine [cytosol]. sodium independent glutamine/arginine exchange, no gene assigned.